One subsystem of Path2Models BMID000000142264, a genome-scale metabolic model of Helicobacter pylori 2018: 1 reaction and 1 gene.
The model assigns no subsystems; reactions are grouped by the KEGG pathway of their KEGG reaction, so a group may be only a fragment of its pathway. Arrows are two-way because the pipeline did not curate directions.

1. Acetyl-CoA:acetyl-CoA C-acetyltransferase, EC 2.3.1.16, 2.3.1.9
   CoA + acetoacetyl-CoA(4-) ⇌ 2 acetyl-CoA(4-)  (intracellular)
   Genes: hp2018_0685
   KEGG R00238

Subsystem: Lysine degradation